Sterol biosynthesis in Saccharomyces cerevisiae S288C
Subsystem of iFF708 (Sophlechim/Modelagem-in-silico-de-plataformas-microbianas-em-escala-gen-mica), a genome-scale metabolic model of Saccharomyces cerevisiae S288C. It holds 31 reactions and 21 genes.

- GTP_C10H16N5O14P3 + (R)-mevalonate_C6H12O4 -> GDP_C10H15N5O11P2 + (R)-5-phosphomevalonate_C6H13O7P in the cytosol. Mevalonate kinase (EC 2.7.1.36), encoded by ERG12 [YMR208W].
- ATP_C10H16N5O13P3 + (R)-5-phosphomevalonate_C6H13O7P -> (R)-5-diphosphomevalonate_C6H14O10P2 + ADP_C10H15N5O10P2 in the cytosol. Phosphomevalonate kinase (EC 2.7.4.2), encoded by ERG8 [YMR220W].
- ATP_C10H16N5O13P3 + (R)-5-diphosphomevalonate_C6H14O10P2 -> phosphate_H3O4P + isopentenyl diphosphate_C5H12O7P2 + ADP_C10H15N5O10P2 + CO2_CO2 in the cytosol. Diphosphomevalonate decarboxylase (EC 4.1.1.33), encoded by MVD1 [YNR043W].
- isopentenyl diphosphate_C5H12O7P2 <-> dimethylallyl diphosphate_C5H12O7P2 in the cytosol. Isopentenyl-diphosphate Delta-isomerase (EC 5.3.3.2), encoded by IDI1 [YPL117C].
- dimethylallyl diphosphate_C5H12O7P2 + isopentenyl diphosphate_C5H12O7P2 -> diphosphate_H4O7P2 + geranyl diphosphate_C10H20O7P2 in the cytosol. Dimethylallyltranstransferase (EC 2.5.1.1), encoded by ERG20 [YJL167W].
- isopentenyl diphosphate_C5H12O7P2 + geranyl diphosphate_C10H20O7P2 -> diphosphate_H4O7P2 + 2-trans,6-trans-farnesyl diphosphate_C15H28O7P2 in the cytosol. Geranyltranstransferase (EC 2.5.1.10), encoded by ERG20 [YJL167W].
- NADPH_C21H30N7O17P3 + 2 2-trans,6-trans-farnesyl diphosphate_C15H28O7P2 -> 2 diphosphate_H4O7P2 + NADP(+)_C21H28N7O17P3 + squalene_C30H50 in the cytosol. Squalene synthetase (EC 2.5.1.21), encoded by ERG9 [YHR190W].
- (R)-mevalonate_C6H12O4 + 2 NADP(+)_C21H28N7O17P3 + coenzyme A_C21H36N7O16P3S <-> (S)-3-hydroxy-3-methylglutaryl-CoA_C27H44N7O20P3S + 2 NADPH_C21H30N7O17P3 in the cytosol. 3-hydroxy-3-methylglutaryl-coenzyme A reductase 1 (EC 1.1.1.34), encoded by HMG1 [YML075C].
- (R)-mevalonate_C6H12O4 + 2 NADP(+)_C21H28N7O17P3 + coenzyme A_C21H36N7O16P3S <-> (S)-3-hydroxy-3-methylglutaryl-CoA_C27H44N7O20P3S + 2 NADPH_C21H30N7O17P3 in the cytosol. 3-hydroxy-3-methylglutaryl-coenzyme A reductase 2 (EC 1.1.1.34), encoded by HMG2 [YLR450W].
- (S)-3-hydroxy-3-methylglutaryl-CoA_C27H44N7O20P3S + coenzyme A_C21H36N7O16P3S <-> acetyl-CoA_C23H38N7O17P3S + acetoacetyl-CoA_C25H40N7O18P3S in the cytosol. Hydroxymethylglutaryl-CoA synthase (EC 2.3.3.10), encoded by ERG13 [YML126C].
- NADPH_C21H30N7O17P3 + intermediate zymosterol II -> zymosterol_C27H44O + NADP(+)_C21H28N7O17P3 in the cytosol. 3-keto-steroid reductase (EC 1.1.1.270), encoded by ERG27 [YLR100W].
- zymosterol_C27H44O + S-adenosyl-L-methionine_C15H22N6O5S -> ergosterol_C28H44O + S-adenosyl-L-homocysteine_C14H20N6O5S in the cytosol. cholestenol delta-isomerase, no gene assigned.
- zymosterol_C27H44O + S-adenosyl-L-methionine_C15H22N6O5S -> fecosterol_C28H46O + S-adenosyl-L-homocysteine_C14H20N6O5S in the cytosol. Sterol 24-C-methyltransferase (EC 2.1.1.41), encoded by ERG6 [YML008C].
- fecosterol_C28H46O -> episterol_C28H46O in the cytosol. C-8 sterol isomerase (EC 5.-.-.-), encoded by ERG2 [YMR202W].
- NADPH_C21H30N7O17P3 + episterol_C28H46O + oxygen -> NADP(+)_C21H28N7O17P3 + 5,7,24(28)-ergostatrienol_C28H45O in the cytosol. C-5 sterol desaturase (EC 1.3.3.-), encoded by ERG3 [YLR056W].
- NADPH_C21H30N7O17P3 + 5,7,24(28)-ergostatrienol_C28H45O + oxygen -> NADP(+)_C21H28N7O17P3 + ergosta-5,7,22,24(28)-tetraen-3beta-ol_C28H42O in the cytosol. Cytochrome P450 61 (EC 1.14.14.-), encoded by ERG5 [YMR015C].
- NADPH_C21H30N7O17P3 + ergosta-5,7,22,24(28)-tetraen-3beta-ol_C28H42O -> NADP(+)_C21H28N7O17P3 + ergosterol_C28H44O in the cytosol. Delta(24(24(1)))-sterol reductase (EC 1.3.1.71), encoded by ERG4 [YGL012W].
- intermediate methylzymosterol II + NADPH_C21H30N7O17P3 -> NADP(+)_C21H28N7O17P3 + 4alpha-methylzymosterol_C28H46O in the cytosol. 3-keto-steroid reductase (EC 1.1.1.270), encoded by ERG27 [YLR100W].
- 4 NADPH_C21H30N7O17P3 + NAD(+)_C21H27N7O14P2 + 3 oxygen + 4alpha-methylzymosterol_C28H46O -> zymosterol_C27H44O + 4 NADP(+)_C21H28N7O17P3 + NADH_C21H29N7O14P2 + CO2_CO2 in the cytosol. Hypothetical enzyme, no gene assigned.
- 3 oxygen + 4alpha-methylzymosterol_C28H46O -> intermediate zymosterol I in the cytosol. C-4 methylsterol oxidase (EC 1.14.13.72), encoded by ERG25 [YGR060W].
- intermediate zymosterol I -> intermediate zymosterol II + CO2_CO2 in the cytosol. Sterol-4-alpha-carboxylate 3-dehydrogenase, decarboxylating (EC 1.1.1.170), encoded by ERG26 [YGL001C].
- 4 NADPH_C21H30N7O17P3 + NAD(+)_C21H27N7O14P2 + 3 oxygen + lanosterol_C30H50O -> 4 NADP(+)_C21H28N7O17P3 + NADH_C21H29N7O14P2 + CO2_CO2 + 4alpha-methylzymosterol_C28H46O in the cytosol. Hypothetical enzyme, no gene assigned.
- NADPH_C21H30N7O17P3 + 4,4-dimethylcholesta-8,14,24-trienol_C29H46O -> NADP(+)_C21H28N7O17P3 + 4,4-dimethylzymosterol_C29H48O in the cytosol. C-14 sterol reductase (EC 1.3.1.70), encoded by ERG24 [YNL280C].
- 3 oxygen + 4,4-dimethylzymosterol_C29H48O -> intermediate methylzymosterol I in the cytosol. C-4 methylsterol oxidase (EC 1.14.13.72), encoded by ERG25 [YGR060W].
- intermediate methylzymosterol I -> intermediate methylzymosterol II + CO2_CO2 in the cytosol. Sterol-4-alpha-carboxylate 3-dehydrogenase, decarboxylating (EC 1.1.1.170), encoded by ERG26 [YGL001C].
- NADPH_C21H30N7O17P3 + squalene_C30H50 + oxygen -> (S)-2,3-epoxysqualene_C30H50O + NADP(+)_C21H28N7O17P3 in the cytosol. Squalene monooxygenase (EC 1.14.99.7), encoded by ERG1 [YGR175C].
- (S)-2,3-epoxysqualene_C30H50O -> lanosterol_C30H50O in the cytosol. Lanosterol synthase (EC 5.4.99.7), encoded by ERG7 [YHR072W].
- reduced flavoprotein + oxygen + lanosterol_C30H50O -> oxidized flavoprotein + 4,4-dimethylcholesta-8,14,24-trienol_C29H46O in the cytosol. Cytochrome P450 51 (EC 1.14.13.70), encoded by ERG11 [YHR007C].
- (R)-mevalonate_C6H12O4 + UTP_C9H15N2O15P3 -> UDP_C9H14N2O12P2 + (R)-5-phosphomevalonate_C6H13O7P in the cytosol. Mevalonate kinase (EC 2.7.1.36), encoded by ERG12 [YMR208W].
- (R)-mevalonate_C6H12O4 + ATP_C10H16N5O13P3 -> (R)-5-phosphomevalonate_C6H13O7P + ADP_C10H15N5O10P2 in the cytosol. Mevalonate kinase (EC 2.7.1.36), encoded by ERG12 [YMR208W].
- CTP_C9H16N3O14P3 + (R)-mevalonate_C6H12O4 -> (R)-5-phosphomevalonate_C6H13O7P + CDP_C9H15N3O11P2 in the cytosol. Mevalonate kinase (EC 2.7.1.36), encoded by ERG12 [YMR208W].

Genes: HMG1, HMG2, ERG26, IDI1, ERG27, ERG20, ERG24, ERG13, ERG11, ERG12, MVD1, ERG25, ERG5, ERG6, ERG7, ERG8, ERG9, ERG1, ERG2, ERG3, ERG4